Butanoate metabolism in Homo sapiens
Subsystem of ecModel (SysBioChalmers/EnzymeConstrained_humanModels), a genome-scale metabolic model of Homo sapiens. It holds 28 reactions and 16 genes.

- acetoacetate [cytosol] + ATP [cytosol] + CoA [cytosol] + 6.3371e-05 prot_Q86V21 [extracellular] => acetoacetyl-CoA [cytosol] + AMP [cytosol] + PPi [cytosol]. (No1), encoded by AACS.
- acetoacetyl-CoA [cytosol] + CoA [cytosol] + 9.4162e-06 prot_Q9BWD1 [extracellular] => 2 acetyl-CoA [cytosol]. (No1), encoded by ACAT2.
- 2 acetyl-CoA [cytosol] + 3.0864e-07 prot_Q9BWD1 [extracellular] => acetoacetyl-CoA [cytosol] + CoA [cytosol]. (reversible) (No1), encoded by ACAT2.
- butyryl-CoA + FAD => pmet_HMR_3163 in the mitochondria. (arm), encoded by ACAD10 or ACADM or ACADS or ACAD8 or ACAD9 or ACADSB or ACAD11.
- 2.8637e-08 prot_Q6JQN1 [extracellular] + pmet_HMR_3163 [mitochondria] => crotonyl-CoA [mitochondria] + FADH2 [mitochondria]. (No1), encoded by ACAD10.
- crotonyl-CoA + H2O => (R)-3-hydroxybutanoyl-CoA in the mitochondria. (reversible) (EC 4.2.1.55), encoded by ECHDC2.
- (R)-3-hydroxybutanoyl-CoA => crotonyl-CoA + H2O in the mitochondria. HMR_7709 (EC 4.2.1.55), encoded by ECHDC2.
- 1.4468e-05 prot_P11310 [extracellular] + pmet_HMR_3163 [mitochondria] => crotonyl-CoA [mitochondria] + FADH2 [mitochondria]. (No2), encoded by ACADM.
- 1.3355e-05 prot_P16219 [extracellular] + pmet_HMR_3163 [mitochondria] => crotonyl-CoA [mitochondria] + FADH2 [mitochondria]. (No3), encoded by ACADS.
- 2.8637e-08 prot_Q9UKU7 [extracellular] + pmet_HMR_3163 [mitochondria] => crotonyl-CoA [mitochondria] + FADH2 [mitochondria]. (No4), encoded by ACAD8.
- 2.8637e-08 prot_Q9H845 [extracellular] + pmet_HMR_3163 [mitochondria] => crotonyl-CoA [mitochondria] + FADH2 [mitochondria]. (No5), encoded by ACAD9.
- 1.3355e-05 prot_P45954 [extracellular] + pmet_HMR_3163 [mitochondria] => crotonyl-CoA [mitochondria] + FADH2 [mitochondria]. (No6), encoded by ACADSB.
- 2.8637e-08 prot_Q709F0 [extracellular] + pmet_HMR_3163 [mitochondria] => crotonyl-CoA [mitochondria] + FADH2 [mitochondria]. (No7), encoded by ACAD11.
- acetoacetyl-CoA [peroxisome] + acetyl-CoA [peroxisome] + H2O [peroxisome] + 0.0066613 prot_Q01581 [extracellular] => CoA [peroxisome] + H+ [peroxisome] + HMG-CoA [peroxisome]. (No1), encoded by HMGCS1.
- (R)-3-hydroxybutanoate + NAD+ => pmet_HMR_4461 in the mitochondria. (arm), encoded by BDH1 or BDH2.
- pmet_HMR_4461 [mitochondria] + 2.01e-07 prot_Q02338 [extracellular] => acetoacetate [mitochondria] + H+ [mitochondria] + NADH [mitochondria]. (No1), encoded by BDH1.
- acetoacetate + H+ + NADH => pmet_HMR_4461_REV in the mitochondria. (reversible) (arm), encoded by BDH1 or BDH2.
- 3.7538e-07 prot_Q02338 [extracellular] + pmet_HMR_4461_REV [mitochondria] => (R)-3-hydroxybutanoate [mitochondria] + NAD+ [mitochondria]. (reversible) (No1), encoded by BDH1.
- 3.7538e-07 prot_Q9BUT1 [extracellular] + pmet_HMR_4461_REV [mitochondria] => (R)-3-hydroxybutanoate [mitochondria] + NAD+ [mitochondria]. (reversible) (No2), encoded by BDH2.
- 2.01e-07 prot_Q9BUT1 [extracellular] + pmet_HMR_4461 [mitochondria] => acetoacetate [mitochondria] + H+ [mitochondria] + NADH [mitochondria]. (No2), encoded by BDH2.
- 2-hydroxybutyrate + NAD+ => pmet_HMR_5351 in the cytosol. (arm), encoded by LDHB or UEVLD or LDHC.
- 4.6296e-06 prot_P07195 [extracellular] + pmet_HMR_5351 [cytosol] => 2-oxobutyrate [cytosol] + H+ [cytosol] + NADH [cytosol]. (No1), encoded by LDHB.
- 2-oxobutyrate + H+ + NADH => pmet_HMR_5351_REV in the cytosol. (reversible) (arm), encoded by LDHB or UEVLD or LDHC.
- 1.0415e-06 prot_P07195 [extracellular] + pmet_HMR_5351_REV [cytosol] => 2-hydroxybutyrate [cytosol] + NAD+ [cytosol]. (reversible) (No1), encoded by LDHB.
- 1.0415e-06 prot_Q8IX04 [extracellular] + pmet_HMR_5351_REV [cytosol] => 2-hydroxybutyrate [cytosol] + NAD+ [cytosol]. (reversible) (No2), encoded by UEVLD.
- 1.0415e-06 prot_P07864 [extracellular] + pmet_HMR_5351_REV [cytosol] => 2-hydroxybutyrate [cytosol] + NAD+ [cytosol]. (reversible) (No3), encoded by LDHC.
- 4.6296e-06 prot_Q8IX04 [extracellular] + pmet_HMR_5351 [cytosol] => 2-oxobutyrate [cytosol] + H+ [cytosol] + NADH [cytosol]. (No2), encoded by UEVLD.
- 4.6296e-06 prot_P07864 [extracellular] + pmet_HMR_5351 [cytosol] => 2-oxobutyrate [cytosol] + H+ [cytosol] + NADH [cytosol]. (No3), encoded by LDHC.

Genes: ECHDC2, ACAT2, AACS, ACAD10, ACADM, ACADS, ACAD8, ACAD9, ACADSB, ACAD11, BDH1, BDH2, HMGCS1, LDHB, UEVLD, LDHC